Pathway: Carbon fixation pathways in prokaryotes - Desulfuromonas sp. AOP6
KEGG pathway dep00720
Organism: Desulfuromonas sp. AOP6 (Prokaryotes > Bacteria > Thermodesulfobacteriota > Desulfuromonas)
The steps and any description are KEGG's general ones. This genome's genes are matched to them by orthology.
Class: Metabolism > Energy metabolism

Phosphate acetyltransferase-acetate kinase pathway, acetyl-CoA => acetate (module M00579, complete in this genome):
(1) Acetyl-CoA <=> Acetyl phosphate. Acetyl-CoA + Orthophosphate <=> CoA + Acetyl phosphate (R00230, EC 2.3.1.8). Catalysed by phosphate acetyltransferase: pta (AOP6_0755).
(2) Acetyl phosphate <=> Acetate. ATP + Acetate <=> ADP + Acetyl phosphate (R00315, EC 2.7.2.1). Catalysed by acetate kinase: ackA_1 (AOP6_0756), ackA_2 (AOP6_2423).

Reductive citrate cycle (Arnon-Buchanan cycle) (module M00173, partly present):
(1) Acetyl-CoA => Pyruvate. 2 Reduced ferredoxin + Acetyl-CoA + CO2 + 2 H+ <=> 2 Oxidized ferredoxin + Pyruvate + CoA (R01196, EC 1.2.7.1, 1.2.7.11). Catalysed by 2-oxoglutarate/2-oxoacid ferredoxin oxidoreductase subunit alpha: AOP6_0041, vorA (AOP6_1253), korA (AOP6_2044); 2-oxoglutarate/2-oxoacid ferredoxin oxidoreductase subunit beta: AOP6_0042, vorB (AOP6_1254), korB (AOP6_2043); pyruvate-ferredoxin/flavodoxin oxidoreductase: por_1 (AOP6_0599), por_2 (AOP6_2685). Alternatively: Pyruvate + CoA + Oxidized flavodoxin <=> Acetyl-CoA + CO2 + Reduced flavodoxin (R10866, EC 1.2.8.1). Catalysed by pyruvate-ferredoxin/flavodoxin oxidoreductase: por_1, por_2.
(2) Pyruvate => Phosphoenolpyruvate. ATP + Pyruvate + H2O <=> AMP + Phosphoenolpyruvate + Orthophosphate (R00199, EC 2.7.9.2). Catalysed by pyruvate, water dikinase: ppsA (AOP6_2638). Alternatively: ATP + Pyruvate + Orthophosphate <=> AMP + Phosphoenolpyruvate + Diphosphate (R00206, EC 2.7.9.1). Catalysed by pyruvate, orthophosphate dikinase: ppdK (AOP6_0682).
(3) Phosphoenolpyruvate => Oxaloacetate. Reaction R00345. No gene is listed for this step.
* Alternative to steps 2-3: Pyruvate => Oxaloacetate. ATP + Pyruvate + HCO3- <=> ADP + Orthophosphate + Oxaloacetate (R00344, EC 6.4.1.1). Catalysed by pyruvate carboxylase: pyc (AOP6_1371).
(4) Oxaloacetate => (S)-Malate. (S)-Malate + NAD+ <=> Oxaloacetate + NADH + H+ (R00342, EC 1.1.1.37). Catalysed by malate dehydrogenase: mdh (AOP6_2046).
(5) (S)-Malate <=> Fumarate. (S)-Malate <=> Fumarate + H2O (R01082, EC 4.2.1.2). Catalysed by fumarate hydratase, class I: fumB (AOP6_1446); fumarate hydratase, class II: fumC (AOP6_0167).
(6) Fumarate <=> Succinate. Quinone + Succinate <=> Hydroquinone + Fumarate (R02164, EC 1.3.5.1). Catalysed by succinate dehydrogenase flavoprotein subunit: frdA (AOP6_1111); succinate dehydrogenase iron-sulfur subunit: frdB (AOP6_1112); succinate dehydrogenase cytochrome b subunit: frdC (AOP6_1110).
(7) Succinate => Succinyl-CoA. ATP + Succinate + CoA <=> ADP + Orthophosphate + Succinyl-CoA (R00405, EC 6.2.1.5). Catalysed by succinyl-CoA synthetase alpha subunit: sucD (AOP6_2722); succinyl-CoA synthetase beta subunit: sucC (AOP6_2723).
(8) Succinyl-CoA => 2-Oxoglutarate. 2 Reduced ferredoxin + Succinyl-CoA + CO2 + 2 H+ <=> 2 Oxidized ferredoxin + 2-Oxoglutarate + CoA (R01197, EC 1.2.7.11, 1.2.7.3). Catalysed by 2-oxoglutarate/2-oxoacid ferredoxin oxidoreductase subunit alpha: AOP6_0041, vorA, korA; 2-oxoglutarate/2-oxoacid ferredoxin oxidoreductase subunit beta: AOP6_0042, vorB, korB; 2-oxoglutarate ferredoxin oxidoreductase subunit delta: vorD (AOP6_1252), korD (AOP6_2045); 2-oxoglutarate ferredoxin oxidoreductase subunit gamma: vorC (AOP6_1255), korC (AOP6_2042).
(9) 2-Oxoglutarate => Isocitrate. Isocitrate + NADP+ <=> 2-Oxoglutarate + CO2 + NADPH + H+ (R00267, EC 1.1.1.42). Catalysed by isocitrate dehydrogenase: icd (AOP6_2047).
(10) Isocitrate => cis-Aconitate. Isocitrate <=> cis-Aconitate + H2O (R01900, EC 4.2.1.3). Catalysed by aconitate hydratase 2 / 2-methylisocitrate dehydratase: acnB (AOP6_2040); aconitate hydratase A / 2-methylisocitrate dehydratase: AOP6_2587.
(11) cis-Aconitate => Citrate. Citrate <=> cis-Aconitate + H2O (R01325, EC 4.2.1.3). Catalysed by aconitate hydratase 2 / 2-methylisocitrate dehydratase: acnB; aconitate hydratase A / 2-methylisocitrate dehydratase: AOP6_2587.
(12) Citrate => (3S)-Citryl-CoA. Reaction R01322. No gene is listed for this step.
(13) (3S)-Citryl-CoA => Oxaloacetate + Acetyl-CoA. Reaction R00354. No gene is listed for this step.

Further reactions:
* Acetyl-CoA => Malonyl-CoA. ATP + Acetyl-CoA + HCO3- <=> ADP + Orthophosphate + Malonyl-CoA (R00742, EC 6.4.1.2). Catalysed by acetyl-CoA carboxylase, biotin carboxylase subunit: accC (AOP6_1976); acetyl-CoA carboxylase carboxyl transferase subunit alpha: accA (AOP6_1931); acetyl-CoA carboxylase carboxyl transferase subunit beta: accD (AOP6_2212); acetyl-CoA carboxylase biotin carboxyl carrier protein: accB (AOP6_1977).
* (S)-Methylmalonyl-CoA => (R)-Methylmalonyl-CoA. (R)-Methylmalonyl-CoA <=> (S)-Methylmalonyl-CoA (R02765, EC 5.1.99.1). Catalysed by methylmalonyl-CoA/ethylmalonyl-CoA epimerase: mceE (AOP6_2905).
* (R)-Methylmalonyl-CoA <=> Succinyl-CoA (R00833, EC 5.4.99.2). Catalysed by methylmalonyl-CoA mutase, N-terminal domain: AOP6_2906; methylmalonyl-CoA mutase, C-terminal domain: AOP6_1763.
* Acetoacetyl-CoA => Acetyl-CoA. 2 Acetyl-CoA <=> CoA + Acetoacetyl-CoA (R00238, EC 2.3.1.9). Catalysed by acetyl-CoA C-acetyltransferase: yfcY (AOP6_1447), atoB (AOP6_1747).
* CO2 => Formate. Formate + NADP+ <=> CO2 + NADPH + H+ (R00134, EC 1.17.1.10). Catalysed by formate dehydrogenase (NADP+) alpha subunit: sfrA (AOP6_2711); formate dehydrogenase (NADP+) beta subunit: sfrB (AOP6_2712).
* 10-Formyltetrahydrofolate => 5,10-Methenyltetrahydrofolate. 5,10-Methenyltetrahydrofolate + H2O <=> 10-Formyltetrahydrofolate + H+ (R01655, EC 3.5.4.9). Catalysed by methylenetetrahydrofolate dehydrogenase (NADP+) / methenyltetrahydrofolate cyclohydrolase: folD2 (AOP6_0747).
* 5,10-Methenyltetrahydrofolate => 5,10-Methylenetetrahydrofolate. 5,10-Methylenetetrahydrofolate + NADP+ <=> 5,10-Methenyltetrahydrofolate + NADPH (R01220, EC 1.5.1.5). Catalysed by methylenetetrahydrofolate dehydrogenase (NADP+) / methenyltetrahydrofolate cyclohydrolase: folD2.
* 5,10-Methylenetetrahydrofolate => 5-Methyltetrahydrofolate. 5-Methyltetrahydrofolate + NAD+ <=> 5,10-Methylenetetrahydrofolate + NADH + H+ (R07168, EC 1.5.1.54). Catalysed by methylenetetrahydrofolate reductase (NADH): metF-1 (AOP6_0749).

Modules complete in this genome:
* Phosphate acetyltransferase-acetate kinase pathway, acetyl-CoA => acetate (M00579)
